One subsystem of SRR9205626.asm1 (Gibbons-Lab/2021_microbiome_course_data), a genome-scale metabolic model of an organism or community that the file does not name: 44 reactions and 35 genes.
The model file names no subsystems; reactions are grouped by the subsystem or pathway that their identifiers have in BiGG, VMH, KEGG or MetaCyc, so a group may be only a fragment of its pathway.

reaction | equation | compartment | EC | gene rule | PMID
3-hydroxyacyl-[acyl-carrier-protein] dehydratase (n-C8:0) | (R)-3-Hydroxyoctanoyl-[acyl-carrier protein] => H2O + Trans-Oct-2-enoyl-[acyl-carrier protein] | cytosol | 2.3.1.-, 2.3.1.85, 2.3.1.86, 4.2.1.58, 4.2.1.59, 4.2.1.61 | k141_46_68 | -
Enoyl-[acyl-carrier-protein] reductase (NADH) (n-C8:0) | H+ + NADH + Trans-Oct-2-enoyl-[acyl-carrier protein] => NAD+ + Octanoyl-ACP (n-C8:0ACP) | cytosol | 2.3.1.- | k141_22_14 | -
Fatty-acyl-ACP hydrolase | H2O + Octanoyl-ACP (n-C8:0ACP) => Acyl carrier protein + H+ + Octanoate (n-C8:0) | cytosol | 3.1.2.21 | - | -
Acyl-[acyl-carrier-protein] synthetase  (n-C14:1) | Acyl carrier protein + ATP + Tetradecenoate (n-C14:1) => AMP + Diphosphate + Cis-tetradec-7-enoyl-[acyl-carrier protein] (n-C14:1) | cytosol | 6.2.1.20 | k141_51_283 or k141_79_121 or (k141_61_6 and k141_79_121) or (k141_79_121 and k141_84_171) | -
Acyl-[acyl-carrier-protein] synthetase  (n-C16:1) | Acyl carrier protein + ATP + Hexadecenoate (n-C16:1) => AMP + Cis-hexadec-9-enoyl-[acyl-carrier protein] (n-C16:1) + Diphosphate | cytosol | - | k141_51_283 or k141_79_121 or (k141_61_6 and k141_79_121) or (k141_79_121 and k141_84_171) | -
Acyl-[acyl-carrier-protein] synthetase  (n-C12:0) | Acyl carrier protein + ATP + Dodecanoate (n-C12:0) => AMP + Dodecanoyl-ACP (n-C12:0ACP) + Diphosphate | cytosol | 6.2.1. | k141_51_283 or k141_79_121 or (k141_61_6 and k141_79_121) or (k141_79_121 and k141_84_171) | -
Acyl-[acyl-carrier-protein] synthetase  (n-C8:0) | Acyl carrier protein + ATP + Octanoate (n-C8:0) => AMP + Octanoyl-ACP (n-C8:0ACP) + Diphosphate | cytosol | 6.2.1. | k141_51_283 or k141_79_121 or (k141_61_6 and k141_79_121) or (k141_79_121 and k141_84_171) | -
D-alanine-D-alanine ligase (reversible) | 2 D-Alanine + ATP <=> ADP + D-Alanyl-D-alanine + H+ + Phosphate | cytosol | 6.3.2.4 | k141_16_218 or k141_40_153 | -
UDP-N-acetylmuramoyl-L-alanyl-D-glutamyl-meso-2,6-diaminopimeloyl-D-alanyl-D-alanine synthetase | D-Alanyl-D-alanine + ATP + UDP-N-acetylmuramoyl-L-alanyl-D-gamma-glutamyl-meso-2,6-diaminopimelate => ADP + H+ + Phosphate + UDP-N-acetylmuramoyl-L-alanyl-D-glutamyl-meso-2,6-diaminopimeloyl-D-alanyl-D-alanine | cytosol | 6.3.2.10 | k141_16_154 | -
Phospho-N-acetylmuramoyl-pentapeptide-transferase (meso-2,6-diaminopimelate) | Undecaprenyl phosphate + UDP-N-acetylmuramoyl-L-alanyl-D-glutamyl-meso-2,6-diaminopimeloyl-D-alanyl-D-alanine => Undecaprenyl-diphospho-N-acetylmuramoyl-L-alanyl-D-glutamyl-meso-2,6-diaminopimeloyl-D-alanyl-D-alanine + UMP | cytosol | 2.7.8.13 | k141_79_23 | -
UDP-N-acetylglucosamine-N-acetylmuramyl-(pentapeptide)pyrophosphoryl-undecaprenol N-acetylglucosamine transferase | UDP-N-acetyl-D-glucosamine + Undecaprenyl-diphospho-N-acetylmuramoyl-L-alanyl-D-glutamyl-meso-2,6-diaminopimeloyl-D-alanyl-D-alanine => H+ + Undecaprenyl-diphospho-N-acetylmuramoyl-(N-acetylglucosamine)-L-ala-D-glu-meso-2,6-diaminopimeloyl-D-ala-D-ala + UDP | cytosol | 2.4.1.227 | k141_79_26 | -
Fatty-acid-CoA ligase (decanoate transport via vectoral Co-A coupling) | ATP [cytosol] + CoA [cytosol] + Decanoate (n-C10:0) [periplasm] + H+ [periplasm] => AMP [cytosol] + Decanoyl-CoA (n-C10:0CoA) [cytosol] + H+ [cytosol] + Diphosphate [cytosol] | several | - | k141_16_269 or k141_51_283 or k141_66_58 or k141_86_352 | -
Fatty-acid-CoA thioesterase (decanoate) | Decanoyl-CoA (n-C10:0CoA) + H2O => CoA + Decanoate (n-C10:0) + H+ | cytosol | 3.1.2.2 | - | -
Fatty-acid-CoA ligase (dodecanoate transport via vectoral Co-A coupling) | ATP [cytosol] + CoA [cytosol] + Dodecanoate (n-C12:0) [periplasm] + H+ [periplasm] => AMP [cytosol] + Dodecanoyl-CoA (n-C12:0CoA) [cytosol] + H+ [cytosol] + Diphosphate [cytosol] | several | - | k141_16_269 or k141_51_283 or k141_66_58 or k141_86_352 | -
Fatty-acid-CoA thioesterase (dodecanoate) | Dodecanoyl-CoA (n-C12:0CoA) + H2O => CoA + Dodecanoate (n-C12:0) + H+ | cytosol | 3.1.2.2 | - | -
Fatty-acid-CoA ligase (tetradecanoate transport via vectoral Co-A coupling) | ATP [cytosol] + CoA [cytosol] + H+ [periplasm] + Tetradecanoate (n-C14:0) [periplasm] => AMP [cytosol] + H+ [cytosol] + Diphosphate [cytosol] + Tetradecanoyl-CoA (n-C14:0CoA) [cytosol] | several | - | k141_16_269 or k141_51_283 or k141_66_58 or k141_86_352 | -
Fatty-acid-CoA thioesterase (tetradecanoate) | H2O + Tetradecanoyl-CoA (n-C14:0CoA) => CoA + H+ + Tetradecanoate (n-C14:0) | cytosol | 3.1.2.2 | - | -
Fatty-acid-CoA ligase (tetradecenoate transport via vectoral Co-A coupling) | ATP [cytosol] + CoA [cytosol] + H+ [periplasm] + Tetradecenoate (n-C14:1) [periplasm] => AMP [cytosol] + H+ [cytosol] + Diphosphate [cytosol] + Tetradecenoyl-CoA (n-C14:1CoA) [cytosol] | several | - | k141_16_269 or k141_51_283 or k141_66_58 or k141_86_352 | -
Fatty-acid-CoA thioesterase (tetradecenoate) | H2O + Tetradecenoyl-CoA (n-C14:1CoA) => CoA + H+ + Tetradecenoate (n-C14:1) | cytosol | - | - | -
Fatty-acid-CoA ligase (hexadecanoate transport via vectoral Co-A coupling) | ATP [cytosol] + CoA [cytosol] + H+ [periplasm] + Hexadecanoate (n-C16:0) [periplasm] => AMP [cytosol] + H+ [cytosol] + Palmitoyl-CoA (n-C16:0CoA) [cytosol] + Diphosphate [cytosol] | several | - | k141_16_269 or k141_51_283 or k141_66_58 or k141_86_352 | -
Fatty-acid-CoA thioesterase (hexadecanoate) | H2O + Palmitoyl-CoA (n-C16:0CoA) => CoA + H+ + Hexadecanoate (n-C16:0) | cytosol | 3.1.2.2, 3.1.2.22 | - | -
Fatty-acid-CoA ligase (hexadecenoate transport via vectoral Co-A coupling) | ATP [cytosol] + CoA [cytosol] + H+ [periplasm] + Hexadecenoate (n-C16:1) [periplasm] => AMP [cytosol] + H+ [cytosol] + Hexadecenoyl-CoA (n-C16:1CoA) [cytosol] + Diphosphate [cytosol] | several | - | k141_16_269 or k141_51_283 or k141_66_58 or k141_86_352 | -
Fatty-acid-CoA thioesterase (hexadecenoate) | H2O + Hexadecenoyl-CoA (n-C16:1CoA) => CoA + H+ + Hexadecenoate (n-C16:1) | cytosol | - | - | -
Fatty-acid-CoA ligase (octadecanoate transport via vectoral Co-A coupling) | ATP [cytosol] + CoA [cytosol] + H+ [periplasm] + Octadecanoate (n-C18:0) [periplasm] => AMP [cytosol] + H+ [cytosol] + Diphosphate [cytosol] + Stearoyl-CoA (n-C18:0CoA) [cytosol] | several | - | k141_16_269 or k141_51_283 or k141_66_58 or k141_86_352 | -
Fatty-acid-CoA ligase (octadecenoate transport via vectoral Co-A coupling) | ATP [cytosol] + CoA [cytosol] + H+ [periplasm] + Octadecenoate (n-C18:1) [periplasm] => AMP [cytosol] + H+ [cytosol] + Octadecenoyl-CoA (n-C18:1CoA) [cytosol] + Diphosphate [cytosol] | several | - | k141_16_269 or k141_51_283 or k141_66_58 or k141_86_352 | -
Fatty-acid-CoA thioesterase (octadecenoate) | H2O + Octadecenoyl-CoA (n-C18:1CoA) => CoA + H+ + Octadecenoate (n-C18:1) | cytosol | - | - | -
Fatty-acid-CoA ligase (hexanoate transport via vectoral Co-A coupling) | ATP [cytosol] + CoA [cytosol] + H+ [periplasm] + Hexanoate (n-C6:0) [periplasm] => AMP [cytosol] + H+ [cytosol] + Hexanoyl-CoA (n-C6:0CoA) [cytosol] + Diphosphate [cytosol] | several | - | k141_16_269 or k141_51_283 or k141_66_58 or k141_86_352 | -
Fatty-acid-CoA thioesterase (hexanoate) | H2O + Hexanoyl-CoA (n-C6:0CoA) => CoA + H+ + Hexanoate (n-C6:0) | cytosol | - | - | -
Fatty-acid-CoA ligase (octanoate transport via vectoral Co-A coupling) | ATP [cytosol] + CoA [cytosol] + H+ [periplasm] + Octanoate (n-C8:0) [periplasm] => AMP [cytosol] + H+ [cytosol] + Octanoyl-CoA (n-C8:0CoA) [cytosol] + Diphosphate [cytosol] | several | - | k141_16_269 or k141_51_283 or k141_66_58 or k141_86_352 | -
Glucosamine-1-phosphate N-acetyltransferase | Acetyl-CoA + D-Glucosamine 1-phosphate => N-Acetyl-D-glucosamine 1-phosphate + CoA + H+ | cytosol | 2.3.1.157, 2.3.1.4 | k141_104_96 or k141_13_59 or k141_40_130 or k141_51_210 | -
UDP-N-acetylglucosamine diphosphorylase | N-Acetyl-D-glucosamine 1-phosphate + H+ + UTP => Diphosphate + UDP-N-acetyl-D-glucosamine | cytosol | 2.7.7.23 | k141_104_96 or k141_13_59 or k141_40_130 or k141_51_210 | -
UDP-N-acetylglucosamine 1-carboxyvinyltransferase | Phosphoenolpyruvate + UDP-N-acetyl-D-glucosamine => Phosphate + UDP-N-acetyl-3-O-(1-carboxyvinyl)-D-glucosamine | cytosol | 2.5.1.7 | k141_36_16 | -
UDP-N-acetylenolpyruvoylglucosamine reductase | H+ + NADPH + UDP-N-acetyl-3-O-(1-carboxyvinyl)-D-glucosamine => NADP+ + UDP-N-acetylmuramate | cytosol | 1.3.1.98 | k141_40_12 or k141_51_197 | -
UDP-N-acetylmuramoyl-L-alanine synthetase | L-Alanine + ATP + UDP-N-acetylmuramate => ADP + H+ + Phosphate + UDP-N-acetylmuramoyl-L-alanine | cytosol | 6.3.2.8 | k141_79_24 or k141_79_27 | -
UDP-N-acetylmuramoyl-L-alanyl-D-glutamate synthetase | ATP + D-Glutamate + UDP-N-acetylmuramoyl-L-alanine => ADP + H+ + Phosphate + UDP-N-acetylmuramoyl-L-alanyl-D-glutamate | cytosol | 6.3.2.9 | k141_79_24 | -
UDP-N-acetylmuramoyl-L-alanyl-D-glutamyl-meso-2,6-diaminopimelate synthetase | Meso-2,6-Diaminoheptanedioate + ATP + UDP-N-acetylmuramoyl-L-alanyl-D-glutamate => ADP + H+ + Phosphate + UDP-N-acetylmuramoyl-L-alanyl-D-gamma-glutamyl-meso-2,6-diaminopimelate | cytosol | 6.3.2.13 | k141_79_22 | -
UTP-glucose-1-phosphate uridylyltransferase (irreversible) | D-Glucose 1-phosphate + H+ + UTP => Diphosphate + UDPglucose | cytosol | 2.7.7.64, 2.7.7.9 | k141_104_96 or k141_8_61 | -
Glutamine-fructose-6-phosphate transaminase | D-Fructose 6-phosphate + L-Glutamine => D-Glucosamine 6-phosphate + L-Glutamate | cytosol | 2.6.1.16 | k141_51_111 | -
Phosphoglucosamine mutase | D-Glucosamine 1-phosphate <=> D-Glucosamine 6-phosphate | cytosol | 5.4.2.10 | k141_22_5 or k141_96_144 | -
Glutamate racemase | D-Glutamate <=> L-Glutamate | cytosol | 5.1.1.3 | k141_16_229 | -
Mannose-1-phosphate guanylyltransferase (GDP) | GDP + H+ + D-Mannose 1-phosphate => GDP-D-mannose + Phosphate | cytosol | 2.7.7.22 | k141_51_121 or k141_51_154 or k141_66_59 | -
Myo-inositol 1-phosphatase | H2O + 1D-myo-Inositol 1-phosphate => Myo-Inositol + Phosphate | cytosol | 3.1.3.25 | k141_66_25 | -
Undecaprenyl-diphosphatase | H2O + Undecaprenyl diphosphate => H+ + Phosphate + Undecaprenyl phosphate | cytosol | - | k141_58_7 or k141_74_75 | -
Undecaprenyl-diphosphatase (periplasm) | H2O + Undecaprenyl diphosphate => H+ + Phosphate + Undecaprenyl phosphate | extracellular space | - | k141_74_75 | -

Genes: k141_46_68, k141_51_283, k141_79_121, k141_61_6, k141_84_171, k141_16_218, k141_40_153, k141_22_14, k141_16_269, k141_66_58, k141_86_352, k141_104_96, k141_13_59, k141_40_130, k141_51_210, k141_8_61, k141_51_111, k141_16_229, k141_51_121, k141_51_154, k141_66_59, k141_66_25, k141_79_23, k141_22_5, k141_96_144, k141_79_22, k141_36_16, k141_79_26, k141_79_24, k141_79_27, k141_40_12, k141_51_197, k141_58_7, k141_74_75, k141_16_154

Subsystem: Cell Envelope Biosynthesis